Cardiolipin Biosynthesis CL(i-12:0/i-13:0/14:0/a-17:0) (SMP0380492)

Organism: Homo sapiens
Category: Metabolite Pathway / Metabolic

Reactions among these elements:
1. Dihydroxyacetone phosphate + NADH => Glycerol 3-phosphate + NAD; catalyst: Glycerol-3-phosphate dehydrogenase [NAD(+)], cytoplasmic (GPD1)
2. Isododecanoyl-CoA + Glycerol 3-phosphate => Coenzyme A + LysoPA(i-12:0/0:0); catalyst: Glycerol-3-phosphate acyltransferase (GPAM)
3. LysoPA(i-12:0/0:0) + Isotridecanoyl-CoA => PA(i-12:0/i-13:0) + Coenzyme A; catalyst: 1-Acyl-sn-glycerol-3-phosphate acyltransferase epsilon (AGPAT5)
4. Cytidine triphosphate + PA(i-12:0/i-13:0) => Pyrophosphate + CDP-DG(i-12:0/i-13:0); catalyst: Phosphatidate cytidylyltransferase 2 (CDS2)
5. CDP-DG(i-12:0/i-13:0) + Glycerol 3-phosphate => PGP(i-12:0/i-13:0) + Cytidine monophosphate; catalyst: CDP-diacylglycerol--glycerol-3-phosphate 3-phosphatidyltransferase, mitochondrial (PGS1)

Proteins:
Glycerol-3-phosphate dehydrogenase [NAD(+)], cytoplasmic (GPD1, P21695); 1-Acyl-sn-glycerol-3-phosphate acyltransferase epsilon (AGPAT5, Q9NUQ2); Phosphatidate cytidylyltransferase 2 (CDS2, O95674); CDP-diacylglycerol--glycerol-3-phosphate 3-phosphatidyltransferase, mitochondrial (PGS1, Q32NB8); Phosphatidylglycerophosphatase and protein-tyrosine phosphatase 1 (PTPMT1, Q8WUK0); Cardiolipin synthase (CRLS1, Q9UJA2); Glycerol-3-phosphate acyltransferase

Genes in the diagram:
GPAM

Metabolites:
CDP-DG(i-12:0/i-13:0); Coenzyme A; Cytidine monophosphate; Cytidine triphosphate; Dihydroxyacetone phosphate; Glycerol 3-phosphate; Hydrogen Ion; Isododecanoyl-CoA; Isotridecanoyl-CoA; LysoPA(i-12:0/0:0); NAD; NADH; PA(i-12:0/i-13:0); PG(16:0/16:0); PGP(i-12:0/i-13:0); Phosphate; Pyrophosphate; Water

Summary:
Cardiolipin (CL) is an important component of the inner mitochondrial membrane where it constitutes about 20% of the total lipid composition. It is essential for the optimal function of numerous enzymes that are involved in mitochondrial energy metabolism (Wikipedia). Cardiolipin biosynthesis occurs mainly in the mitochondria, but there also exists an alternative synthesis route for CDP-diacylglycerol that takes place in the endoplasmic reticulum. This second route may supplement this pathway. All membrane-localized enzymes are coloured dark green in the image. First, dihydroxyacetone phosphate (or glycerone phosphate) from glycolysis is used by the cytosolic enzyme glycerol-3-phosphate dehydrogenase [NAD(+)] to synthesize sn-glycerol 3-phosphate. Second, the mitochondrial outer membrane enzyme glycerol-3-phosphate acyltransferase esterifies an acyl-group to the sn-1 position of sn-glycerol 3-phosphate to form 1-acyl-sn-glycerol 3-phosphate (lysophosphatidic acid or LPA). Third, the enzyme 1-acyl-sn-glycerol-3-phosphate acyltransferase converts LPA into phosphatidic acid (PA or 1,2-diacyl-sn-glycerol 3-phosphate) by esterifying an acyl-group to the sn-2 position of the glycerol backbone. PA is then transferred to the inner mitochondrial membrane to continue cardiolipin synthesis. Fourth, magnesium-dependent phosphatidate cytidylyltransferase catalyzes the conversion of PA into CDP-diacylglycerol. Fifth, CDP-diacylglycerol--glycerol-3-phosphate 3-phosphatidyltransferase synthesizes phosphatidylglycerophosphate (PGP). Sixth, phosphatidylglycerophosphatase and protein-tyrosine phosphatase dephosphorylates PGP to form phosphatidylglycerol (PG). Last, cardiolipin synthase catalyzes the synthesis of cardiolipin by transferring a phosphatidyl group from a second CDP-diacylglycerol to PG. It requires a divalent metal cation cofactor.

References:
PMID 16678169, PMID 21173190, PMID 18238778, PMID 16460752, PMID 24549054, PMID 7772607, PMID 14702039, PMID 17974005